One subsystem of Leptolyngbya_sp.O-77 (paromita98/RECONSTRUCTION-OF-GENOME-SCALE-METABOLIC-MODEL), a genome-scale metabolic model of an organism or community that the file does not name: 6 reactions and 2 genes.

1. Dodecanoyl-[acyl-carrier-protein] hydrolase, EC 3.1.2.21
   H2O + Dodecanoyl-ACP → H+ + ACP + ddca  (cytosol)
   Genes: NZ_AP017367_1_1132494_1134830 or NZ_AP017367_1_3479093_3476793
   KEGG R04014; MetaNetX MNXR108591

2. fatty-acyl-ACP hydrolase, EC 3.1.2.14
   H2O + Decanoyl-ACP → H+ + ACP + Decanoate  (cytosol)
   KEGG R08158; MetaNetX MNXR111735

3. fatty-acyl-ACP hydrolase, EC 3.1.2.14
   H2O + Myristoyl-ACP → H+ + ACP + Myristic acid  (cytosol)
   KEGG R08159; MetaNetX MNXR111736

4. fatty-acyl-ACP hydrolase, EC 3.1.2.14
   H2O + Octanoyl-ACP → H+ + ACP + octanoate  (cytosol)
   KEGG R08157; MetaNetX MNXR111734

5. fatty-acyl-ACP hydrolase, EC 3.1.2.14
   H2O + Octadecanoyl-ACP → H+ + ACP + ocdca  (cytosol)

6. RXN-9548, EC 3.1.2.14
   H2O + Stearoyl-[acyl-carrier protein] → H+ + ACP + ocdca  (cytosol)

Subsystem: palmitoleate biosynthesis II (plants and bacteria)